Lactobacillus zymae DSM 19395 (Tjmoutinho/Lactobacillus): genome-scale metabolic model of Levilactobacillus zymae DSM 19395
File 1423817.3.xml in the GitHub repository Tjmoutinho/Lactobacillus.

The model has 1056 reactions, 1109 metabolites and 541 genes. Metabolites by compartment: cytosol 1008, extracellular 101.
The model file names no subsystems; reactions are grouped by the subsystem or pathway that their identifiers have in BiGG, VMH, KEGG or MetaCyc, so a group may be only a fragment of its pathway.

Subsystems (reactions, genes):
- Reactions with no subsystem: 274, 208
- Transport: 107, 87
- Exchange and demand reactions: 102, 0
- Purine metabolism: 55, 37
- Pyrimidine metabolism: 49, 41
- Glycolysis / Gluconeogenesis: 19, 28
- Porphyrin and chlorophyll metabolism: 17, 4
- Pentose and glucuronate interconversions: 15, 24
- Glycine, serine and threonine metabolism: 15, 19
- Pentose phosphate pathway: 15, 26
- Amino sugar and nucleotide sugar metabolism: 14, 13
- Fatty acid elongation: 13, 2
- Galactose metabolism: 13, 8
- Nicotinate and nicotinamide metabolism: 13, 16
- Arginine and proline metabolism: 12, 11
- Pantothenate and CoA biosynthesis: 11, 6
- Alanine, aspartate and glutamate metabolism: 11, 13
- Cysteine and methionine metabolism: 11, 9
- Propanoate metabolism: 10, 13
- Glycerophospholipid metabolism: 10, 10
- Terpenoid backbone biosynthesis: 9, 9
- One carbon pool by folate: 9, 6
- Pyruvate metabolism: 9, 14
- Phenylalanine, tyrosine and tryptophan biosynthesis: 9, 9
- Folate biosynthesis: 8, 3
- Starch and sucrose metabolism: 8, 9
- Primary bile acid biosynthesis: 8, 5
- Riboflavin metabolism: 8, 6
- Glyoxylate and dicarboxylate metabolism: 8, 7
- Peptidoglycan biosynthesis: 7, 4
- Lysine biosynthesis: 7, 4
- Thiamine metabolism: 7, 8
- Naphthalene degradation: 7, 7
- Ubiquinone and other terpenoid-quinone biosynthesis: 7, 4
- Anthocyanin biosynthesis: 6, 1
- Vitamin B6 metabolism: 5, 3
- Fructose and mannose metabolism: 5, 8
- Glutathione metabolism: 4, 5
- Glycerolipid metabolism: 4, 10
- Streptomycin biosynthesis: 4, 5
- Atrazine degradation: 4, 3
- Geraniol degradation: 4, 2
- Valine, leucine and isoleucine degradation: 4, 2
- Retinol metabolism: 4, 7
- Histidine metabolism: 4, 4
- Butanoate metabolism: 4, 3
- alpha-Linolenic acid metabolism: 3, 1
- beta-Alanine metabolism: 3, 3
- Taurine and hypotaurine metabolism: 3, 5
- Fatty Acid Degradation: 3, 8
- Phenylalanine metabolism: 3, 3
- Lysine degradation: 3, 2
- superpathway of chorismate metabolism: 3, 1
- Drug metabolism - cytochrome P450: 3, 6
- Valine, leucine and isoleucine biosynthesis: 3, 1
- Fatty acid biosynthesis: 3, 1
- D-Glutamine and D-glutamate metabolism: 3, 4
- Limonene and pinene degradation: 2, 1
- Methane metabolism: 2, 3
- Ascorbate and aldarate metabolism: 2, 2
- Inositol phosphate metabolism: 2, 1
- Steroid biosynthesis: 2, 1
- Sphingolipid metabolism: 2, 3
- Ether lipid metabolism: 2, 1
- Polycyclic aromatic hydrocarbon degradation: 2, 1
- Chloroalkane and chloroalkene degradation: 2, 6
- sophoraflavanone G biosynthesis: 2, 2
- Tryptophan metabolism: 2, 1
- Carbon fixation in photosynthetic organisms: 2, 5
- D-Alanine metabolism: 2, 2
- Carotenoid biosynthesis: 2, 2
- Benzoate degradation: 2, 2
- long-chain fatty acid activation: 2, 1
- Tyrosine metabolism: 2, 8
- S-adenosyl-L-methionine cycle I: 1, 1
- (aminomethyl)phosphonate degradation: 1, 1
- Phosphonate and phosphinate metabolism: 1, 1
- 2-deoxy-D-glucose 6-phosphate degradation: 1, 1
- pyruvate fermentation to opines: 1, 1
- L-proline biosynthesis II (from arginine): 1, 4
- poly(ribitol phosphate) wall teichoic acid biosynthesis I (B. subtilis): 1, 1
- fructan biosynthesis: 1, 1
- glycerol degradation I: 1, 2
- citrate lyase activation: 1, 1
- Clavulanic acid biosynthesis: 1, 2
- Synthesis and degradation of ketone bodies: 1, 1
- 1,3-propanediol biosynthesis (engineered): 1, 1
- Lipoic acid metabolism: 1, 2
- succinoglycan biosynthesis: 1, 1
- Selenocompound metabolism: 1, 2
- Flavone and flavonol biosynthesis: 1, 1
- rubber biosynthesis: 1, 1
- Nitrogen metabolism: 1, 1
- heterolactic fermentation: 1, 3
- ATP biosynthesis: 1, 5
- Citrate cycle (TCA cycle): 1, 1
- Lipopolysaccharide biosynthesis: 1, 1
- superpathway of methylglyoxal degradation: 1, 3
- aerobic respiration I (cytochrome c): 1, 1
- Toluene degradation: 1, 1
- Cyanoamino acid metabolism: 1, 1
- ophiobolin F biosynthesis: 1, 1
- Metabolism of xenobiotics by cytochrome P450: 1, 6
- Glycosphingolipid biosynthesis - ganglio series: 1, 1
- L-lysine biosynthesis V: 1, 1
- Sesquiterpenoid and triterpenoid biosynthesis: 1, 1
- Drug metabolism - other enzymes: 1, 1
- C5-Branched dibasic acid metabolism: 1, 1
- sedoheptulose bisphosphate bypass: 1, 2
- pentose phosphate pathway (oxidative branch) I: 1, 1
- superpathway of pentose and pentitol degradation: 1, 1
- L-isoleucine degradation I: 1, 0
- L-leucine degradation I: 1, 0
- enterobacterial common antigen biosynthesis: 1, 0

Biomass reaction GramPositiveBiomass auto biomass: 41.2914 ATP + 0.00793966 NAD + 0.00793966 NADP + 0.00793966 CoA + 0.00793966 FAD + 0.00793966 Pyridoxal phosphate + 0.00793966 S-Adenosyl-L-methionine + 0.261005 L-Glutamate + 0.00793966 Heme + 0.00793966 Mn2+ + 0.409331 Glycine + 0.00793966 Zn2+ + 0.267561 L-Alanine + 0.0424026 GTP + 0.323695 L-Lysine + 0.148326 L-Aspartate + 0.00793966 GSH + 0.00793966 Sulfate + 0.193398 L-Arginine + 0.0261242 CTP + 0.261005 L-Glutamine + 0.216753 L-Serine + 0.00793966 TPP + 0.00793966 Cu2+ + 0.113498 L-Methionine + 0.0282247 UTP + 0.00793966 Ca2+ + 0.0544956 L-Tryptophan + 0.176189 L-Phenylalanine + 41.257 H+ + 0.11104 L-Tyrosine + 0.056954 L-Cysteine + 0.00793966 Tetrahydrofolate + 0.00793966 Cl- + 0.34746 L-Leucine + 0.0124769 dATP + 0.00793966 Putrescine + 0.0819482 L-Histidine + 0.161028 L-Proline + 0.148326 L-Asparagine + 0.00793966 Co2+ + 0.307716 L-Valine + 0.186842 L-Threonine + 0.00793966 Calomide + 0.00793966 10-Formyltetrahydrofolate + 0.00793966 K+ + 0.00793966 Riboflavin + 0.0143955 dGTP + 0.00793966 Mg + 0.00793966 Spermidine + 0.270429 L-Isoleucine + 0.00793966 5-Methyltetrahydrofolate + 0.0143955 dCTP + 0.0124769 TTP + 0.00793966 Siroheme + 0.00180606 Bactoprenyl diphosphate + 0.00793966 Fe2+ + 0.00793966 fe3 + 0.00180606 tcam + 0.00793966 ACP + 0.00793966 2-Demethylmenaquinone 8 + 0.00793966 Menaquinone 8 + 0.00858713 phosphatidylethanolamine dioctadecanoyl + 0.00858713 Phosphatidylglycerol dioctadecanoyl + 0.00793966 Ubiquinone-8 + 0.00180606 Peptidoglycan polymer (n subunits) + 0.00180606 glycerol teichoic acid (n=45), linked, unsubstituted + 0.00180606 glycerol teichoic acid (n=45), linked, D-ala substituted + 0.00180606 glycerol teichoic acid (n=45), linked, glucose substituted + 0.00858713 Diisoheptadecanoylphosphatidylethanolamine + 0.00858713 Dianteisoheptadecanoylphosphatidylethanolamine + 0.00858713 Diisoheptadecanoylphosphatidylglycerol + 0.00858713 Dianteisoheptadecanoylphosphatidylglycerol + 0.00180606 Stearoyllipoteichoic acid (n=24), linked, unsubstituted + 0.00180606 Isoheptadecanoyllipoteichoic acid (n=24), linked, unsubstituted + 0.00180606 Anteisoheptadecanoyllipoteichoic acid (n=24), linked, unsubstituted + 0.00180606 Stearoyllipoteichoic acid (n=24), linked, glucose substituted + 0.00180606 Isoheptadecanoyllipoteichoic acid (n=24), linked, glucose substituted + 0.00180606 Anteisoheptadecanoyllipoteichoic acid (n=24), linked, glucose substituted + 0.00180606 Stearoyllipoteichoic acid (n=24), linked, N-acetyl-D-glucosamine + 0.00180606 Isoheptadecanoyllipoteichoic acid (n=24), linked, N-acetyl-D-glucosamine + 0.00180606 Anteisoheptadecanoyllipoteichoic acid (n=24), linked, N-acetyl-D-glucosamine + 0.00180606 Stearoyllipoteichoic acid (n=24), linked, D-alanine substituted + 0.00180606 Isoheptadecanoyllipoteichoic acid (n=24), linked, D-alanine substituted + 0.00180606 Anteisoheptadecanoyllipoteichoic acid (n=24), linked, D-alanine substituted + 0.00858713 Stearoylcardiolipin (B. subtilis) + 0.00858713 Isoheptadecanoylcardiolipin (B. subtilis) + 0.00858713 Anteisoheptadecanoylcardiolipin (B. subtilis) + Protein biosynthesis + DNA replication + RNA transcription => 45.354 H2O + 41.257 ADP + 41.2491 Phosphate + 0.184891 PPi + 0.00793966 Dimethylbenzimidazole + 0.00793966 Cobinamide + Biomass + 0.00793966 apo-ACP + 0.00722423 Peptidoglycan polymer (n-1 subunits)